SRR9205593.asm1 (Gibbons-Lab/2021_microbiome_course_data): Aromatic Compounds Degradation, B Ketoadipate pathway
Organism: an organism or community that the file does not name
5 reactions.
The model file names no subsystems; reactions are grouped by the subsystem or pathway that their identifiers have in BiGG, VMH, KEGG or MetaCyc, so a group may be only a fragment of its pathway.

- 3-Dehydroshikimate -> 3,4-Dihydroxybenzoate + H2O in the cytosol. Dehydroshikimate dehydratase (EC 4.2.1.118), no gene assigned. Rhea 24848, 24849; KEGG R01627; MetaNetX MNXR97453.
- 3,4-Dihydroxybenzoate + O2 -> Cis,cis-Butadiene-1,2,4-tricarboxylate + 2 H+ in the cytosol. Protocatechuate 3 4 dioxygenase (EC 1.13.11.3), no gene assigned. Rhea 10084, 10085; KEGG R01631; MetaNetX MNXR102399.
- Cis,cis-Butadiene-1,2,4-tricarboxylate + H+ -> 4-Carboxymuconolactone in the cytosol. 3 carboxy cis cis muconate cycloisomerase (EC 5.5.1.2), no gene assigned. Rhea 23656, 23657; KEGG R03307; MetaNetX MNXR101765.
- 5-Oxo-4,5-dihydrofuran-2-acetate + H2O -> 3-Oxoadipate + H+ in the cytosol. 3-oxoadipate enol-lactone hydrolase (EC 3.1.1.24), no gene assigned. Rhea 10184, 10185; KEGG R02991; MetaNetX MNXR102247.
- 3-Oxoadipate + Succinyl-CoA -> 3-Oxoadipyl-CoA + Succinate in the cytosol. 3-oxoadipate CoA-transferase (EC 2.8.3.6), no gene assigned. Rhea 12048, 12049; KEGG R02990; MetaNetX MNXR94940.